One subsystem of Odoribacter_splanchnicus_1651_6_DSM_20712 (opencobra/cobratoolbox), a genome-scale metabolic model of Odoribacter splanchnicus: 13 reactions and 7 genes.

reaction | equation | compartment | EC | gene rule | PMID
1-deoxy-D-xylulose 5-phosphate synthase | proton + pyruvate + Glyceraldehyde 3-phosphate => carbon dioxide + 1-deoxy-D-xylulose 5-phosphate | cytosol | 2.2.1.7 | 709991.5.peg.2884 | -
1-deoxy-D-xylulose reductoisomerase, reversible | proton + Nicotinamide adenine dinucleotide phosphate - reduced + 1-deoxy-D-xylulose 5-phosphate <=> Nicotinamide adenine dinucleotide phosphate + 2-C-methyl-D-erythritol 4-phosphate | cytosol | - | 709991.5.peg.1745 | -
2-C-methyl-D-erythritol 4-phosphate cytidylyltransferase | proton + CTP + 2-C-methyl-D-erythritol 4-phosphate => Diphosphate + 4-(cytidine 5-diphospho)-2-C-methyl-D-erythritol | cytosol | 2.7.7.60 | 709991.5.peg.3797 | -
4-(cytidine 5-diphospho)-2-C-methyl-D-erythritol kinase | ATP + 4-(cytidine 5-diphospho)-2-C-methyl-D-erythritol => proton + ADP + 2-phospho-4-(cytidine 5-diphospho)-2-C-methyl-D-erythritol | cytosol | 2.7.1.148 | 709991.5.peg.602 | -
2-C-methyl-D-erythritol 2,4-cyclodiphosphate synthase | 2-phospho-4-(cytidine 5-diphospho)-2-C-methyl-D-erythritol => CMP + 2-C-methyl-D-erythritol 2,4-cyclodiphosphate | cytosol | 4.6.1.12 | 709991.5.peg.2316 | -
2C-methyl-D-erythritol 2,4 cyclodiphosphate dehydratase | Nicotinamide adenine dinucleotide - reduced + 2-C-methyl-D-erythritol 2,4-cyclodiphosphate => Water + Nicotinamide adenine dinucleotide + 1-hydroxy-2-methyl-2-(E)-butenyl 4-diphosphate | cytosol | - | 709991.5.peg.3098 | -
1-hydroxy-2-methyl-2-(E)-butenyl 4-diphosphate reductase (dmpp) | proton + Nicotinamide adenine dinucleotide - reduced + 1-hydroxy-2-methyl-2-(E)-butenyl 4-diphosphate => Water + Nicotinamide adenine dinucleotide + Dimethylallyl diphosphate | cytosol | 1.17.1.2 | 709991.5.peg.370 | -
4-hydroxy-3-methylbut-2-enyl diphosphate reductase (NADP), reversible | proton + Nicotinamide adenine dinucleotide phosphate - reduced + 1-hydroxy-2-methyl-2-(E)-butenyl 4-diphosphate <=> Nicotinamide adenine dinucleotide phosphate + Water + Dimethylallyl diphosphate | cytosol | - | 709991.5.peg.370 | -
1-hydroxy-2-methyl-2-(E)-butenyl 4-diphosphate reductase (ipdp) | proton + Nicotinamide adenine dinucleotide - reduced + 1-hydroxy-2-methyl-2-(E)-butenyl 4-diphosphate => Water + Nicotinamide adenine dinucleotide + Isopentenyl diphosphate | cytosol | 1.17.1.2 | 709991.5.peg.370 | -
all-trans-Heptaprenyltransferase | Isopentenyl diphosphate + all-trans-Heptaprenyl diphosphate => Diphosphate + all-trans-Octaprenyl diphosphate | cytosol | - | - | -
trans-hexaprenyltranstransferase | Isopentenyl diphosphate + all-trans-Hexaprenyl diphosphate => Diphosphate + all-trans-Heptaprenyl diphosphate | cytosol | 2.5.1.- | - | -
Hexaprenyl-pyrophosphate-synthase | 3 Isopentenyl diphosphate + Farnesyl diphosphate => 3 Diphosphate + all-trans-Hexaprenyl diphosphate | cytosol | - | - | -
isopentenyl-diphosphateNAD(P)+ oxidoreductase | proton + Nicotinamide adenine dinucleotide phosphate - reduced + 1-hydroxy-2-methyl-2-(E)-butenyl 4-diphosphate => Nicotinamide adenine dinucleotide phosphate + Water + Isopentenyl diphosphate | cytosol | - | 709991.5.peg.370 | -

Subsystem: Terpenoid backbone biosynthesis